One subsystem of The Consensus Genome-Scale Metabolic Model of Yeast (hongzhonglu/digital_cell_course), a genome-scale metabolic model of Saccharomyces cerevisiae S288C: 6 reactions and 3 genes.

1. H+ transport, mitochondrion-mitochondrial membrane
   H+ [mitochondrion] ⇌ H+ [mitochondrial membrane]

2. glycerol 3-phosphate transport, mitochondrion-mitochondrial membrane
   glycerol 3-phosphate [mitochondrion] ⇌ glycerol 3-phosphate [mitochondrial membrane]

3. CMP transport, mitochondrion-mitochondrial membrane
   CMP [mitochondrion] ⇌ CMP [mitochondrial membrane]
   Genes: RIM2

4. CTP transport, mitochondrion-mitochondrial membrane
   CTP [mitochondrion] ⇌ CTP [mitochondrial membrane]
   Genes: RIM2

5. phosphate transport, mitochondrion-mitochondrial membrane
   phosphate [mitochondrion] ⇌ phosphate [mitochondrial membrane]
   Genes: PIC2 or MIR1

6. diphosphate transport, mitochondrion-mitochondrial membrane
   diphosphate [mitochondrion] ⇌ diphosphate [mitochondrial membrane]

Genes: RIM2, PIC2, MIR1

Subsystem: Transport [m, mm]